# 2-Oxocarboxylic acid metabolism - Labilibaculum antarcticum
KEGG pathway mbas01210
Organism: Labilibaculum antarcticum (Prokaryotes > Bacteria > Bacteroidota > Labilibaculum)
The steps and any description are KEGG's general ones. This genome's genes are matched to them by orthology.
Class: Pathway map

2-Oxocarboxylic acids, also called 2-oxo acids and alpha-keto acids, are the most elementary set of metabolites that includes pyruvate (2-oxopropanoate), 2-oxobutanoate, oxaloacetate (2-oxosuccinate) and 2-oxoglutarate. This diagram illustrates the architecture of chain extension and modification reaction modules for 2-oxocarboxylic acids. The chain extension module RM001 is a tricarboxylic pathway where acetyl-CoA derived carbon is used to extend the chain length by one. The chain modification modules RM002 (including RM032) and RM033, together with a reductive amination step (RC00006 or RC00036), generate basic and branched-chain amino acids, respectively. The modification module RM030 is used in the biosynthesis of glucosinolates, a class of plant secondary metabolites, for conversion to oxime followed by addition of thio-glucose moiety. Furthermore, the chain extension from 2-oxoadipate to 2-oxosuberate is followed by coenzyme B biosynthesis in methonogenic archaea.

## Valine/isoleucine biosynthesis, pyruvate => valine / 2-oxobutanoate => isoleucine (module M00019, complete in this genome)
(1) Pyruvate => (S)-2-Acetolactate. (S)-2-Acetolactate + CO2 <=> 2 Pyruvate (R00226, EC 2.2.1.6). Catalysed by acetolactate synthase I/II/III large subunit: ALGA_0739, ALGA_2472; acetolactate synthase I/III small subunit: ALGA_0738.
(2) (S)-2-Acetolactate <=> 3-Hydroxy-3-methyl-2-oxobutanoic acid (R05071, EC 1.1.1.86). Catalysed by ketol-acid reductoisomerase: ALGA_0737.
(3) 3-Hydroxy-3-methyl-2-oxobutanoic acid => (R)-2,3-Dihydroxy-3-methylbutanoate. (R)-2,3-Dihydroxy-3-methylbutanoate + NADP+ <=> 3-Hydroxy-3-methyl-2-oxobutanoic acid + NADPH + H+ (R04440, EC 1.1.1.86). Catalysed by ketol-acid reductoisomerase: ALGA_0737.
* Alternative to steps 2-3: (S)-2-Acetolactate => (R)-2,3-Dihydroxy-3-methylbutanoate. (R)-2,3-Dihydroxy-3-methylbutanoate + NADP+ <=> (S)-2-Acetolactate + NADPH + H+ (R04439, EC 1.1.1.86). Catalysed by ketol-acid reductoisomerase: ALGA_0737.
(4) (R)-2,3-Dihydroxy-3-methylbutanoate => 3-Methyl-2-oxobutanoic acid. (R)-2,3-Dihydroxy-3-methylbutanoate <=> 3-Methyl-2-oxobutanoic acid + H2O (R04441, EC 4.2.1.9). Catalysed by dihydroxy-acid dehydratase: ALGA_0740.
(5) 3-Methyl-2-oxobutanoic acid <=> L-Valine. L-Valine + 2-Oxoglutarate <=> 3-Methyl-2-oxobutanoic acid + L-Glutamate (R01214, EC 2.6.1.42). Catalysed by branched-chain amino acid aminotransferase: ALGA_1700, ALGA_2887.
(6) New starting compound: 2-Oxobutanoate => (S)-2-Aceto-2-hydroxybutanoate. Pyruvate + 2-Oxobutanoate <=> (S)-2-Aceto-2-hydroxybutanoate + CO2 (R08648, EC 2.2.1.6). Catalysed by acetolactate synthase I/II/III large subunit: ALGA_0739, ALGA_2472; acetolactate synthase I/III small subunit: ALGA_0738.
(7) (S)-2-Aceto-2-hydroxybutanoate <=> (R)-3-Hydroxy-3-methyl-2-oxopentanoate (R05069, EC 1.1.1.86). Catalysed by ketol-acid reductoisomerase: ALGA_0737.
(8) (R)-3-Hydroxy-3-methyl-2-oxopentanoate => (R)-2,3-Dihydroxy-3-methylpentanoate. (R)-2,3-Dihydroxy-3-methylpentanoate + NADP+ <=> (R)-3-Hydroxy-3-methyl-2-oxopentanoate + NADPH + H+ (R05068, EC 1.1.1.86). Catalysed by ketol-acid reductoisomerase: ALGA_0737.
(9) (R)-2,3-Dihydroxy-3-methylpentanoate => (S)-3-Methyl-2-oxopentanoic acid. (R)-2,3-Dihydroxy-3-methylpentanoate <=> (S)-3-Methyl-2-oxopentanoic acid + H2O (R05070, EC 4.2.1.9). Catalysed by dihydroxy-acid dehydratase: ALGA_0740.
(10) (S)-3-Methyl-2-oxopentanoic acid <=> L-Isoleucine. L-Isoleucine + 2-Oxoglutarate <=> (S)-3-Methyl-2-oxopentanoic acid + L-Glutamate (R02199, EC 2.6.1.42). Catalysed by branched-chain amino acid aminotransferase: ALGA_1700, ALGA_2887.

## Citrate cycle, first carbon oxidation, oxaloacetate => 2-oxoglutarate (module M00010, complete in this genome)
(1) Oxaloacetate + Acetyl-CoA => Citrate. Citrate + CoA <=> Acetyl-CoA + H2O + Oxaloacetate (R00351, EC 2.3.3.1). Catalysed by citrate synthase: ALGA_0295, ALGA_2993.
(2) Citrate => Isocitrate. Citrate <=> cis-Aconitate + H2O (R01325, EC 4.2.1.3). Catalysed by aconitate hydratase: ALGA_0296; aconitate hydratase 2 / 2-methylisocitrate dehydratase: ALGA_2572. Then: Isocitrate <=> cis-Aconitate + H2O (R01900, EC 4.2.1.3). Catalysed by aconitate hydratase: ALGA_0296; aconitate hydratase 2 / 2-methylisocitrate dehydratase: ALGA_2572. Alternatively: Citrate <=> Isocitrate (R01324, EC 4.2.1.3). Catalysed by aconitate hydratase: ALGA_0296; aconitate hydratase 2 / 2-methylisocitrate dehydratase: ALGA_2572.
(3) Isocitrate => 2-Oxoglutarate. Isocitrate + NADP+ <=> Oxalosuccinate + NADPH + H+ (R01899, EC 1.1.1.42). Catalysed by isocitrate dehydrogenase: ALGA_3955. Then: Oxalosuccinate <=> 2-Oxoglutarate + CO2 (R00268, EC 1.1.1.42). Catalysed by isocitrate dehydrogenase: ALGA_3955. Alternatively: Isocitrate + NADP+ <=> 2-Oxoglutarate + CO2 + NADPH + H+ (R00267, EC 1.1.1.42). Catalysed by isocitrate dehydrogenase: ALGA_3955. Alternatively: Isocitrate + NAD+ <=> 2-Oxoglutarate + CO2 + NADH + H+ (R00709, EC 1.1.1.41). Catalysed by isocitrate dehydrogenase (NAD+): ALGA_0534.

## Ornithine biosynthesis, glutamate => ornithine (module M00028, complete in this genome)
(1) L-Glutamate => N-Acetyl-L-glutamate. Acetyl-CoA + L-Glutamate <=> CoA + N-Acetyl-L-glutamate (R00259, EC 2.3.1.1). Catalysed by glutamate N-acetyltransferase / amino-acid N-acetyltransferase: ALGA_1548.
(2) N-Acetyl-L-glutamate => N-Acetyl-L-glutamate 5-phosphate. ATP + N-Acetyl-L-glutamate <=> ADP + N-Acetyl-L-glutamate 5-phosphate (R02649, EC 2.7.2.8). Catalysed by acetylglutamate kinase: ALGA_1545, ALGA_4036.
(3) N-Acetyl-L-glutamate 5-phosphate => N-Acetyl-L-glutamate 5-semialdehyde. N-Acetyl-L-glutamate 5-semialdehyde + Orthophosphate + NADP+ <=> N-Acetyl-L-glutamate 5-phosphate + NADPH + H+ (R03443, EC 1.2.1.38). Catalysed by N-acetyl-gamma-glutamyl-phosphate reductase: ALGA_1547, ALGA_4038.
(4) N-Acetyl-L-glutamate 5-semialdehyde => N-Acetylornithine. N-Acetylornithine + 2-Oxoglutarate <=> N-Acetyl-L-glutamate 5-semialdehyde + L-Glutamate (R02283, EC 2.6.1.11). Catalysed by acetylornithine/N-succinyldiaminopimelate aminotransferase: ALGA_1546, ALGA_4037.
(5) N-Acetylornithine => L-Ornithine. N-Acetylornithine + H2O <=> Acetate + L-Ornithine (R00669, EC 3.5.1.16). Catalysed by acetylornithine deacetylase: ALGA_4035. Alternatively: N-Acetylornithine + L-Glutamate <=> L-Ornithine + N-Acetyl-L-glutamate (R02282, EC 2.3.1.35). Catalysed by glutamate N-acetyltransferase / amino-acid N-acetyltransferase: ALGA_1548.

## Isoleucine biosynthesis, pyruvate => 2-oxobutanoate (module M00535, complete in this genome)
(1) Pyruvate => (R)-2-Methylmalate. Acetyl-CoA + Pyruvate + H2O <=> (R)-2-Methylmalate + CoA (R07399, EC 2.3.3.21). Catalysed by (R)-citramalate synthase: ALGA_0733.
(2) (R)-2-Methylmalate => 2-Methylmaleate. (R)-2-Methylmalate <=> 2-Methylmaleate + H2O (R03896, EC 4.2.1.35). Catalysed by 3-isopropylmalate/(R)-2-methylmalate dehydratase large subunit: ALGA_0735, ALGA_2833, ALGA_2834; 3-isopropylmalate/(R)-2-methylmalate dehydratase small subunit: ALGA_0734.
(3) 2-Methylmaleate => D-erythro-3-Methylmalate. 2-Methylmaleate + H2O <=> D-erythro-3-Methylmalate (R03898, EC 4.2.1.35). Catalysed by 3-isopropylmalate/(R)-2-methylmalate dehydratase large subunit: ALGA_0735, ALGA_2833, ALGA_2834; 3-isopropylmalate/(R)-2-methylmalate dehydratase small subunit: ALGA_0734.
(4) D-erythro-3-Methylmalate => 2-Oxobutanoate. 2-Oxobutanoate + CO2 + NADH + H+ <=> D-erythro-3-Methylmalate + NAD+ (R00994, EC 1.1.1.85). Catalysed by 3-isopropylmalate dehydrogenase: ALGA_0732.

## Leucine biosynthesis, 2-oxoisovalerate => 2-oxoisocaproate (module M00432, complete in this genome)
(1) 3-Methyl-2-oxobutanoic acid + Acetyl-CoA => alpha-Isopropylmalate. alpha-Isopropylmalate + CoA <=> Acetyl-CoA + 3-Methyl-2-oxobutanoic acid + H2O (R01213, EC 2.3.3.13). Catalysed by 2-isopropylmalate synthase: ALGA_0736.
(2) alpha-Isopropylmalate => (2R,3S)-3-Isopropylmalate. alpha-Isopropylmalate <=> 2-Isopropylmaleate + H2O (R03968, EC 4.2.1.33). Catalysed by 3-isopropylmalate/(R)-2-methylmalate dehydratase large subunit: ALGA_0735, ALGA_2833, ALGA_2834; 3-isopropylmalate/(R)-2-methylmalate dehydratase small subunit: ALGA_0734. Then: (2R,3S)-3-Isopropylmalate <=> 2-Isopropylmaleate + H2O (R04001, EC 4.2.1.33). Catalysed by 3-isopropylmalate/(R)-2-methylmalate dehydratase large subunit: ALGA_0735, ALGA_2833, ALGA_2834; 3-isopropylmalate/(R)-2-methylmalate dehydratase small subunit: ALGA_0734.
(3) (2R,3S)-3-Isopropylmalate => 4-Methyl-2-oxopentanoate. (2R,3S)-3-Isopropylmalate + NAD+ <=> (2S)-2-Isopropyl-3-oxosuccinate + NADH + H+ (R04426, EC 1.1.1.85). Catalysed by 3-isopropylmalate dehydrogenase: ALGA_0732. Then: 4-Methyl-2-oxopentanoate + CO2 <=> (2S)-2-Isopropyl-3-oxosuccinate (R01652). Non-enzymatic.

## Pyruvate oxidation, pyruvate => acetyl-CoA (module M00307, complete in this genome)
(1) Pyruvate + Thiamin diphosphate => 2-(alpha-Hydroxyethyl)thiamine diphosphate. Pyruvate + Thiamin diphosphate <=> 2-(alpha-Hydroxyethyl)thiamine diphosphate + CO2 (R00014, EC 2.2.1.6). Catalysed by acetolactate synthase I/II/III large subunit: ALGA_0739, ALGA_2472; acetolactate synthase I/III small subunit: ALGA_0738.
(2) 2-(alpha-Hydroxyethyl)thiamine diphosphate + Enzyme N6-(lipoyl)lysine => [Dihydrolipoyllysine-residue acetyltransferase] S-acetyldihydrolipoyllysine + Thiamin diphosphate. Reaction R03270. No gene is listed for this step.
(3) [Dihydrolipoyllysine-residue acetyltransferase] S-acetyldihydrolipoyllysine => Acetyl-CoA + Enzyme N6-(dihydrolipoyl)lysine. Reaction R02569. No gene is listed for this step.
* Alternative to steps 1-3: Pyruvate => Acetyl-CoA. Pyruvate + CoA + NAD+ <=> Acetyl-CoA + CO2 + NADH + H+ (R00209, EC 1.2.1.104). Catalysed by dihydrolipoyl dehydrogenase: ALGA_0007, ALGA_2389. Alternatively: 2 Reduced ferredoxin + Acetyl-CoA + CO2 + 2 H+ <=> 2 Oxidized ferredoxin + Pyruvate + CoA (R01196, EC 1.2.7.1, 1.2.7.11). Catalysed by pyruvate ferredoxin oxidoreductase alpha subunit: ALGA_1355; pyruvate ferredoxin oxidoreductase beta subunit: ALGA_1354; pyruvate ferredoxin oxidoreductase delta subunit: ALGA_1356; pyruvate ferredoxin oxidoreductase gamma subunit: ALGA_1357; 2-oxoglutarate/2-oxoacid ferredoxin oxidoreductase subunit alpha: ALGA_1072, ALGA_2644; 2-oxoglutarate/2-oxoacid ferredoxin oxidoreductase subunit beta: ALGA_1071, ALGA_2645; pyruvate-ferredoxin/flavodoxin oxidoreductase: ALGA_2538. Alternatively: Pyruvate + CoA + Oxidized flavodoxin <=> Acetyl-CoA + CO2 + Reduced flavodoxin (R10866, EC 1.2.8.1). Catalysed by pyruvate-ferredoxin/flavodoxin oxidoreductase: ALGA_2538.
(4) Enzyme N6-(dihydrolipoyl)lysine => Enzyme N6-(lipoyl)lysine. Enzyme N6-(dihydrolipoyl)lysine + NAD+ <=> Enzyme N6-(lipoyl)lysine + NADH + H+ (R07618, EC 1.8.1.4). Catalysed by dihydrolipoyl dehydrogenase: ALGA_0007, ALGA_2389.

## Further reactions
* L-Aspartate => 4-Phospho-L-aspartate. ATP + L-Aspartate <=> ADP + 4-Phospho-L-aspartate (R00480, EC 2.7.2.4). Catalysed by aspartate kinase: ALGA_2309, ALGA_3421.
* 4-Phospho-L-aspartate => L-Aspartate 4-semialdehyde. L-Aspartate 4-semialdehyde + Orthophosphate + NADP+ <=> 4-Phospho-L-aspartate + NADPH + H+ (R02291, EC 1.2.1.11). Catalysed by aspartate-semialdehyde dehydrogenase: ALGA_1434.
* Links 2-Oxoglutarate + L-Phenylalanine and L-Glutamate + Phenylpyruvate. L-Phenylalanine + 2-Oxoglutarate <=> Phenylpyruvate + L-Glutamate (R00694, EC 2.6.1.1). Catalysed by aspartate aminotransferase: ALGA_0365, ALGA_2078.
* Links 2-Oxoglutarate + L-Tyrosine and L-Glutamate + 3-(4-Hydroxyphenyl)pyruvate. L-Tyrosine + 2-Oxoglutarate <=> 3-(4-Hydroxyphenyl)pyruvate + L-Glutamate (R00734, EC 2.6.1.1). Catalysed by aspartate aminotransferase: ALGA_0365, ALGA_2078.
* 2-Oxoglutarate => Succinyl-CoA. 2 Reduced ferredoxin + Succinyl-CoA + CO2 + 2 H+ <=> 2 Oxidized ferredoxin + 2-Oxoglutarate + CoA (R01197, EC 1.2.7.11, 1.2.7.3). Catalysed by 2-oxoglutarate/2-oxoacid ferredoxin oxidoreductase subunit alpha: ALGA_1072, ALGA_2644; 2-oxoglutarate/2-oxoacid ferredoxin oxidoreductase subunit beta: ALGA_1071, ALGA_2645; 2-oxoglutarate ferredoxin oxidoreductase subunit delta: ALGA_2643; 2-oxoglutarate ferredoxin oxidoreductase subunit gamma: ALGA_2646.
* 2-Oxoglutarate => Succinyl-CoA. 2-Oxoglutarate + CoA + NAD+ <=> Succinyl-CoA + CO2 + NADH + H+ (R08549, EC 1.2.1.105). Catalysed by 2-oxoglutarate dehydrogenase E1 component: ALGA_2672; dihydrolipoyl dehydrogenase: ALGA_0007, ALGA_2389; 2-oxoglutarate dehydrogenase E2 component (dihydrolipoamide succinyltransferase): ALGA_0754, ALGA_1024, ALGA_2671.
* 2-Oxoadipate => Glutaryl-CoA. 2-Oxoadipate + CoA + NAD+ <=> Glutaryl-CoA + CO2 + NADH + H+ (R01933, EC 1.2.1.-). Catalysed by dihydrolipoyl dehydrogenase: ALGA_0007, ALGA_2389; 2-oxoglutarate dehydrogenase E2 component (dihydrolipoamide succinyltransferase): ALGA_0754, ALGA_1024, ALGA_2671.
* 3-Methyl-2-oxobutanoic acid => 2-Methylpropanoyl-CoA. 3-Methyl-2-oxobutanoic acid + CoA + NAD+ <=> 2-Methylpropanoyl-CoA + CO2 + NADH + H+ (R01210, EC 1.2.1.25). Catalysed by dihydrolipoyl dehydrogenase: ALGA_0007, ALGA_2389; 2-oxoisovalerate dehydrogenase E1 component: ALGA_0753.
* 2-Oxobutanoate => Propanoyl-CoA. 2 Oxidized ferredoxin + 2-Oxobutanoate + CoA <=> 2 Reduced ferredoxin + Propanoyl-CoA + CO2 + 2 H+ (R01199, EC 1.2.7.1). Catalysed by pyruvate ferredoxin oxidoreductase alpha subunit: ALGA_1355; pyruvate ferredoxin oxidoreductase beta subunit: ALGA_1354; pyruvate ferredoxin oxidoreductase delta subunit: ALGA_1356; pyruvate ferredoxin oxidoreductase gamma subunit: ALGA_1357.
* 2-Oxobutanoate <=> (S)-2-Aminobutanoate. (S)-2-Aminobutanoate + 2-Oxoglutarate <=> 2-Oxobutanoate + L-Glutamate (R10991, EC 2.6.1.42). Catalysed by branched-chain amino acid aminotransferase: ALGA_1700, ALGA_2887.
* (S)-3-Methyl-2-oxopentanoic acid => (S)-2-Methylbutanoyl-CoA. (S)-3-Methyl-2-oxopentanoic acid + CoA + NAD+ <=> (S)-2-Methylbutanoyl-CoA + CO2 + NADH + H+ (R03171, EC 1.2.1.25). Catalysed by dihydrolipoyl dehydrogenase: ALGA_0007, ALGA_2389; 2-oxoisovalerate dehydrogenase E1 component: ALGA_0753.
* Oxaloacetate <=> L-Aspartate. L-Aspartate + 2-Oxoglutarate <=> Oxaloacetate + L-Glutamate (R00355, EC 2.6.1.1). Catalysed by aspartate aminotransferase: ALGA_0365, ALGA_2078.
* alpha-Isopropylmalate => (2R,3S)-3-Isopropylmalate. (2R,3S)-3-Isopropylmalate <=> alpha-Isopropylmalate (R10170, EC 4.2.1.33). Catalysed by 3-isopropylmalate/(R)-2-methylmalate dehydratase large subunit: ALGA_0735, ALGA_2833, ALGA_2834; 3-isopropylmalate/(R)-2-methylmalate dehydratase small subunit: ALGA_0734.
* (2R,3S)-3-Isopropylmalate => 4-Methyl-2-oxopentanoate. (2R,3S)-3-Isopropylmalate + NAD+ <=> 4-Methyl-2-oxopentanoate + CO2 + NADH + H+ (R10052, EC 1.1.1.85). Catalysed by 3-isopropylmalate dehydrogenase: ALGA_0732.
* 4-Methyl-2-oxopentanoate <=> L-Leucine. L-Leucine + 2-Oxoglutarate <=> 4-Methyl-2-oxopentanoate + L-Glutamate (R01090, EC 2.6.1.42). Catalysed by branched-chain amino acid aminotransferase: ALGA_1700, ALGA_2887.
* 4-Methyl-2-oxopentanoate => 3-Methylbutanoyl-CoA. 4-Methyl-2-oxopentanoate + CoA + NAD+ <=> 3-Methylbutanoyl-CoA + CO2 + NADH + H+ (R01651, EC 1.2.1.25). Catalysed by dihydrolipoyl dehydrogenase: ALGA_0007, ALGA_2389; 2-oxoisovalerate dehydrogenase E1 component: ALGA_0753.
* 2-(2'-Methylthio)ethylmalic acid <=> 3-(2'-Methylthio)ethylmalic acid (R08620, EC 4.2.1.170). Catalysed by 3-isopropylmalate/(R)-2-methylmalate dehydratase large subunit: ALGA_0735, ALGA_2833, ALGA_2834.
* Links 2-Oxo-5-methylthiopentanoic acid and Homomethionine. 2-Oxo-5-methylthiopentanoic acid + L-Amino acid <=> Homomethionine + 2-Oxo acid (R08622, EC 2.6.1.-). Catalysed by branched-chain amino acid aminotransferase: ALGA_1700, ALGA_2887.
* 2-(3'-Methylthio)propylmalic acid <=> 3-(3'-Methylthio)propylmalic acid (R08624, EC 4.2.1.170). Catalysed by 3-isopropylmalate/(R)-2-methylmalate dehydratase large subunit: ALGA_0735, ALGA_2833, ALGA_2834.
* Links 2-Oxo-6-methylthiohexanoic acid and Dihomomethionine. 2-Oxo-6-methylthiohexanoic acid + L-Amino acid <=> Dihomomethionine + 2-Oxo acid (R08626, EC 2.6.1.-). Catalysed by branched-chain amino acid aminotransferase: ALGA_1700, ALGA_2887.
* 2-(4'-Methylthio)butylmalic acid <=> 3-(4'-Methylthio)butylmalic acid (R08628, EC 4.2.1.170). Catalysed by 3-isopropylmalate/(R)-2-methylmalate dehydratase large subunit: ALGA_0735, ALGA_2833, ALGA_2834.
* 2-(5'-Methylthio)pentylmalic acid <=> 3-(5'-Methylthio)pentylmalic acid (R08634, EC 4.2.1.170). Catalysed by 3-isopropylmalate/(R)-2-methylmalate dehydratase large subunit: ALGA_0735, ALGA_2833, ALGA_2834.
* 2-(6'-Methylthio)hexylmalic acid <=> 3-(6'-Methylthio)hexylmalic acid (R08641, EC 4.2.1.170). Catalysed by 3-isopropylmalate/(R)-2-methylmalate dehydratase large subunit: ALGA_0735, ALGA_2833, ALGA_2834.
* 2-(7'-Methylthio)heptylmalic acid <=> 3-(7'-Methylthio)heptylmalic acid (R08645, EC 4.2.1.170). Catalysed by 3-isopropylmalate/(R)-2-methylmalate dehydratase large subunit: ALGA_0735, ALGA_2833, ALGA_2834.

## Modules complete in this genome
* Valine/isoleucine biosynthesis, pyruvate => valine / 2-oxobutanoate => isoleucine (M00019)
* Ornithine biosynthesis, glutamate => ornithine (M00028)
* Citrate cycle, first carbon oxidation, oxaloacetate => 2-oxoglutarate (M00010)
* Citrate cycle, second carbon oxidation, 2-oxoglutarate => oxaloacetate (M00011)
* Isoleucine biosynthesis, pyruvate => 2-oxobutanoate (M00535)
* Leucine biosynthesis, 2-oxoisovalerate => 2-oxoisocaproate (M00432)
* Pyruvate oxidation, pyruvate => acetyl-CoA (M00307)

## Related pathways
* Citrate cycle (TCA cycle); Arginine biosynthesis; Alanine, aspartate and glutamate metabolism; Glycine, serine and threonine metabolism; Cysteine and methionine metabolism; Valine, leucine and isoleucine biosynthesis; Lysine biosynthesis; Lysine degradation; Pyruvate metabolism; Propanoate metabolism; Methane metabolism
